Carnitine shuttle (endoplasmic reticular) in an organism or community that the file does not name
Subsystem of HepG2 (SysBioChalmers/EnzymeConstrained_humanModels), a genome-scale metabolic model of an organism or community that the file does not name. It holds 131 reactions and 7 genes.

- CoA + O-acetylcarnitine <-> acetyl-CoA + L-carnitine in the endoplasmic reticulum. HMR_2780 (EC 2.3.1.7), encoded by CRAT.
- L-carnitine [cytosol] + O-acetylcarnitine [endoplasmic reticulum] <-> L-carnitine [endoplasmic reticulum] + O-acetylcarnitine [cytosol]. HMR_2778, encoded by SLC22A5.
- L-carnitine [cytosol] + malonyl-carnitin [endoplasmic reticulum] <-> L-carnitine [endoplasmic reticulum] + malonyl-carnitin [cytosol]. HMR_2783, encoded by SLC25A20 or SLC25A29.
- CoA + malonyl-carnitin <-> L-carnitine + malonyl-CoA in the endoplasmic reticulum. HMR_2785 (EC 2.3.1.7), encoded by CRAT.
- dodecanoylcarnitine [endoplasmic reticulum] + L-carnitine [cytosol] <-> dodecanoylcarnitine [cytosol] + L-carnitine [endoplasmic reticulum]. HMR_2787, encoded by SLC22A5.
- CoA + dodecanoylcarnitine <-> lauroyl-CoA + L-carnitine in the endoplasmic reticulum. HMR_2788 (EC 2.3.1.7), encoded by CRAT.
- L-carnitine [cytosol] + tridecanoylcarnitine [endoplasmic reticulum] <-> L-carnitine [endoplasmic reticulum] + tridecanoylcarnitine [cytosol]. HMR_2789, encoded by SLC22A5.
- CoA + tridecanoylcarnitine <-> L-carnitine + tridecanoyl-CoA in the endoplasmic reticulum. HMR_2790 (EC 2.3.1.7), encoded by CRAT.
- L-carnitine [cytosol] + tetradecanoylcarnitine [endoplasmic reticulum] <-> L-carnitine [endoplasmic reticulum] + tetradecanoylcarnitine [cytosol]. HMR_2791, encoded by SLC22A5.
- CoA + tetradecanoylcarnitine <-> L-carnitine + myristoyl-CoA in the endoplasmic reticulum. HMR_2792 (EC 2.3.1.7), encoded by CRAT.
- L-carnitine [cytosol] + tetradecenoylcarnitine(5) [endoplasmic reticulum] <-> L-carnitine [endoplasmic reticulum] + tetradecenoylcarnitine(5) [cytosol]. HMR_2793, encoded by SLC22A5.
- (9E)-tetradecenoyl-CoA + L-carnitine <-> CoA + tetradecenoylcarnitine(5) in the endoplasmic reticulum. HMR_2794 (EC 2.3.1.7), encoded by CRAT.
- L-carnitine [cytosol] + tetradecenoylcarnitine(7) [endoplasmic reticulum] <-> L-carnitine [endoplasmic reticulum] + tetradecenoylcarnitine(7) [cytosol]. HMR_2795, encoded by SLC22A5.
- (7Z)-tetradecenoyl-CoA + L-carnitine <-> CoA + tetradecenoylcarnitine(7) in the endoplasmic reticulum. HMR_2796 (EC 2.3.1.7), encoded by CRAT.
- L-carnitine [cytosol] + tetradecenoylcarnitine(9) [endoplasmic reticulum] <-> L-carnitine [endoplasmic reticulum] + tetradecenoylcarnitine(9) [cytosol]. HMR_2797, encoded by SLC22A5.
- 5-tetradecenoyl-CoA + L-carnitine <-> CoA + tetradecenoylcarnitine(9) in the endoplasmic reticulum. HMR_2798 (EC 2.3.1.7), encoded by CRAT.
- L-carnitine [cytosol] + pentadecanoylcarnitine [endoplasmic reticulum] <-> L-carnitine [endoplasmic reticulum] + pentadecanoylcarnitine [cytosol]. HMR_2799, encoded by SLC22A5.
- CoA + pentadecanoylcarnitine <-> L-carnitine + pentadecanoyl-CoA in the endoplasmic reticulum. HMR_2800 (EC 2.3.1.7), encoded by CRAT.
- L-carnitine [cytosol] + L-palmitoylcarnitine [endoplasmic reticulum] <-> L-carnitine [endoplasmic reticulum] + L-palmitoylcarnitine [cytosol]. HMR_2801, encoded by SLC22A5.
- CoA + L-palmitoylcarnitine <-> L-carnitine + palmitoyl-CoA in the endoplasmic reticulum. HMR_2803 (EC 2.3.1.7), encoded by CRAT.
- hexadecenoylcarnitine(9) [endoplasmic reticulum] + L-carnitine [cytosol] <-> hexadecenoylcarnitine(9) [cytosol] + L-carnitine [endoplasmic reticulum]. HMR_2805, encoded by SLC22A5.
- 7-hexadecenoyl-CoA + L-carnitine <-> CoA + hexadecenoylcarnitine(9) in the endoplasmic reticulum. HMR_2806 (EC 2.3.1.7), encoded by CRAT.
- L-carnitine [cytosol] + palmitoleoyl-carnitine [endoplasmic reticulum] <-> L-carnitine [endoplasmic reticulum] + palmitoleoyl-carnitine [cytosol]. HMR_2807, encoded by SLC22A5.
- CoA + palmitoleoyl-carnitine <-> L-carnitine + palmitoleoyl-CoA in the endoplasmic reticulum. HMR_2809 (EC 2.3.1.7), encoded by CRAT.
- heptadecanoylcarnitine [endoplasmic reticulum] + L-carnitine [cytosol] <-> heptadecanoylcarnitine [cytosol] + L-carnitine [endoplasmic reticulum]. HMR_2811, encoded by SLC22A5.
- CoA + heptadecanoylcarnitine <-> heptadecanoyl-CoA + L-carnitine in the endoplasmic reticulum. HMR_2812 (EC 2.3.1.7), encoded by CRAT.
- heptadecenoylcarnitine(7) [endoplasmic reticulum] + L-carnitine [cytosol] <-> heptadecenoylcarnitine(7) [cytosol] + L-carnitine [endoplasmic reticulum]. HMR_2813, encoded by SLC22A5.
- (10Z)-heptadecenoyl-CoA + L-carnitine <-> CoA + heptadecenoylcarnitine(7) in the endoplasmic reticulum. HMR_2814 (EC 2.3.1.7), encoded by CRAT.
- heptadecenoylcarnitine(8) [endoplasmic reticulum] + L-carnitine [cytosol] <-> heptadecenoylcarnitine(8) [cytosol] + L-carnitine [endoplasmic reticulum]. HMR_2815, encoded by SLC22A5.
- 9-heptadecenoyl-CoA + L-carnitine <-> CoA + heptadecenoylcarnitine(8) in the endoplasmic reticulum. HMR_2816 (EC 2.3.1.7), encoded by CRAT.
- L-carnitine [cytosol] + stearoylcarnitine [endoplasmic reticulum] <-> L-carnitine [endoplasmic reticulum] + stearoylcarnitine [cytosol]. HMR 2817, encoded by SLC22A5.
- CoA + stearoylcarnitine <-> L-carnitine + stearoyl-CoA in the endoplasmic reticulum. Carnitine O-Acetyltransferase (EC 2.3.1.7), encoded by CRAT.
- L-carnitine [cytosol] + octadecenoylcarnitine(5) [endoplasmic reticulum] <-> L-carnitine [endoplasmic reticulum] + octadecenoylcarnitine(5) [cytosol]. HMR 2821, encoded by SLC22A5.
- (13Z)-octadecenoyl-CoA + L-carnitine <-> CoA + octadecenoylcarnitine(5) in the endoplasmic reticulum. HMR_2822 (EC 2.3.1.7), encoded by CRAT.
- L-carnitine [cytosol] + octadecenoylcarnitine(7) [endoplasmic reticulum] <-> L-carnitine [endoplasmic reticulum] + octadecenoylcarnitine(7) [cytosol]. HMR_2823, encoded by SLC22A5.
- CoA + octadecenoylcarnitine(7) <-> cis-vaccenoyl-CoA + L-carnitine in the endoplasmic reticulum. HMR_2824 (EC 2.3.1.7), encoded by CRAT.
- L-carnitine [endoplasmic reticulum] + L-oleoylcarnitine [cytosol] -> L-carnitine [cytosol] + L-oleoylcarnitine [endoplasmic reticulum]. HMR_2825, encoded by SLC22A5.
- L-carnitine [cytosol] + octadecenoylcarnitine(11) [endoplasmic reticulum] <-> L-carnitine [endoplasmic reticulum] + octadecenoylcarnitine(11) [cytosol]. HMR_2831, encoded by SLC22A5.
- CoA + L-oleoylcarnitine <-> L-carnitine + oleoyl-CoA in the endoplasmic reticulum. Carnitine O-Acetyltransferase (EC 2.3.1.7), encoded by CRAT.
- (9E)-octadecenoylcarnitine [cytosol] + L-carnitine [endoplasmic reticulum] -> (9E)-octadecenoylcarnitine [endoplasmic reticulum] + L-carnitine [cytosol]. HMR_2829, encoded by SLC22A5.
- (9E)-octadecenoylcarnitine + CoA -> (9E)-octadecenoyl-CoA + L-carnitine in the endoplasmic reticulum. HMR_2830 (EC 2.3.1.7), encoded by CRAT.
- (7Z)-octadecenoyl-CoA + L-carnitine <-> CoA + octadecenoylcarnitine(11) in the endoplasmic reticulum. HMR_2832 (EC 2.3.1.7), encoded by CRAT.
- (6Z,9Z)-octadecadienoylcarnitine [cytosol] + L-carnitine [endoplasmic reticulum] -> (6Z,9Z)-octadecadienoylcarnitine [endoplasmic reticulum] + L-carnitine [cytosol]. HMR_2833, encoded by SLC22A5.
- (6Z,9Z)-octadecadienoylcarnitine + CoA -> (6Z,9Z)-octadecadienoyl-CoA + L-carnitine in the endoplasmic reticulum. HMR_2834 (EC 2.3.1.7), encoded by CRAT.
- L-carnitine [cytosol] + nonadecanoylcarnitine [endoplasmic reticulum] <-> L-carnitine [endoplasmic reticulum] + nonadecanoylcarnitine [cytosol]. HMR_2835, encoded by SLC22A5.
- CoA + nonadecanoylcarnitine <-> L-carnitine + nonadecanoyl-CoA in the endoplasmic reticulum. HMR_2836 (EC 2.3.1.7), encoded by CRAT.
- eicosanoylcarnitine [endoplasmic reticulum] + L-carnitine [cytosol] <-> eicosanoylcarnitine [cytosol] + L-carnitine [endoplasmic reticulum]. HMR_2837, encoded by SLC22A5.
- CoA + eicosanoylcarnitine <-> eicosanoyl-CoA + L-carnitine in the endoplasmic reticulum. HMR_2838 (EC 2.3.1.7), encoded by CRAT.
- eicosenoylcarnitine(9) [endoplasmic reticulum] + L-carnitine [cytosol] <-> eicosenoylcarnitine(9) [cytosol] + L-carnitine [endoplasmic reticulum]. HMR_2839, encoded by SLC22A5.
- (11Z)-eicosenoyl-CoA + L-carnitine <-> CoA + eicosenoylcarnitine(9) in the endoplasmic reticulum. HMR_2840 (EC 2.3.1.7), encoded by CRAT.
- eicosenoylcarnitine(11) [endoplasmic reticulum] + L-carnitine [cytosol] <-> eicosenoylcarnitine(11) [cytosol] + L-carnitine [endoplasmic reticulum]. HMR_2841, encoded by SLC22A5.
- 9-eicosenoyl-CoA + L-carnitine <-> CoA + eicosenoylcarnitine(11) in the endoplasmic reticulum. HMR_2842 (EC 2.3.1.7), encoded by CRAT.
- eicosenoylcarnitine(7) [endoplasmic reticulum] + L-carnitine [cytosol] <-> eicosenoylcarnitine(7) [cytosol] + L-carnitine [endoplasmic reticulum]. HMR_2843, encoded by SLC22A5.
- (13Z)-eicosenoyl-CoA + L-carnitine <-> CoA + eicosenoylcarnitine(7) in the endoplasmic reticulum. HMR_2844 (EC 2.3.1.7), encoded by CRAT.
- (8Z,11Z)-eicosadienoylcarnitine [cytosol] + L-carnitine [endoplasmic reticulum] <-> (8Z,11Z)-eicosadienoylcarnitine [endoplasmic reticulum] + L-carnitine [cytosol]. HMR_2845, encoded by SLC22A5.
- (8Z,11Z)-eicosadienoyl-CoA + L-carnitine <-> (8Z,11Z)-eicosadienoylcarnitine + CoA in the endoplasmic reticulum. HMR_2846 (EC 2.3.1.7), encoded by CRAT.
- (5Z,8Z,11Z)-eicosatrienoylcarnitine [cytosol] + L-carnitine [endoplasmic reticulum] <-> (5Z,8Z,11Z)-eicosatrienoylcarnitine [endoplasmic reticulum] + L-carnitine [cytosol]. HMR_2847, encoded by SLC22A5.
- (5Z,8Z,11Z)-eicosatrienoyl-CoA + L-carnitine <-> (5Z,8Z,11Z)-eicosatrienoylcarnitine + CoA in the endoplasmic reticulum. HMR_2848 (EC 2.3.1.7), encoded by CRAT.
- heneicosanoylcarnitine [endoplasmic reticulum] + L-carnitine [cytosol] <-> heneicosanoylcarnitine [cytosol] + L-carnitine [endoplasmic reticulum]. HMR_2849, encoded by SLC22A5.
- CoA + heneicosanoylcarnitine <-> heneicosanoyl-CoA + L-carnitine in the endoplasmic reticulum. HMR_2850 (EC 2.3.1.7), encoded by CRAT.
- docosanoylcarnitine [endoplasmic reticulum] + L-carnitine [cytosol] <-> docosanoylcarnitine [cytosol] + L-carnitine [endoplasmic reticulum]. HMR 2851, encoded by SLC22A5.
- CoA + docosanoylcarnitine <-> docosanoyl-CoA + L-carnitine in the endoplasmic reticulum. Carnitine O-Acetyltransferase (EC 2.3.1.7), encoded by CRAT.
- docosenoylcarnitine [endoplasmic reticulum] + L-carnitine [cytosol] <-> docosenoylcarnitine [cytosol] + L-carnitine [endoplasmic reticulum]. HMR_2853, encoded by SLC22A5.
- (13Z)-docosenoyl-CoA + L-carnitine <-> CoA + docosenoylcarnitine in the endoplasmic reticulum. HMR_2854 (EC 2.3.1.7), encoded by CRAT.
- docosenoylcarnitine(11) [endoplasmic reticulum] + L-carnitine [cytosol] <-> docosenoylcarnitine(11) [cytosol] + L-carnitine [endoplasmic reticulum]. HMR_2855, encoded by SLC22A5.
- (11Z)-docosenoyl-CoA + L-carnitine <-> CoA + docosenoylcarnitine(11) in the endoplasmic reticulum. HMR_2856 (EC 2.3.1.7), encoded by CRAT.
- L-carnitine [cytosol] + octadecatrienoylcarnitine [endoplasmic reticulum] <-> L-carnitine [endoplasmic reticulum] + octadecatrienoylcarnitine [cytosol]. HMR 2857, encoded by SLC22A5.
- CoA + octadecatrienoylcarnitine <-> L-carnitine + linolenoyl-CoA in the endoplasmic reticulum. Carnitine O-Acetyltransferase (EC 2.3.1.7), encoded by CRAT.
- (6Z,9Z,12Z,15Z)-octadecatetraenoylcarnitine [cytosol] + L-carnitine [endoplasmic reticulum] <-> (6Z,9Z,12Z,15Z)-octadecatetraenoylcarnitine [endoplasmic reticulum] + L-carnitine [cytosol]. HMR 2861, encoded by SLC22A5.
- (6Z,9Z,12Z,15Z)-octadecatetraenoyl-CoA + L-carnitine <-> (6Z,9Z,12Z,15Z)-octadecatetraenoylcarnitine + CoA in the endoplasmic reticulum. Carnitine O-Acetyltransferase (EC 2.3.1.7), encoded by CRAT.
- (8Z,11Z,14Z,17Z)-eicosatetraenoylcarnitine [cytosol] + L-carnitine [endoplasmic reticulum] <-> (8Z,11Z,14Z,17Z)-eicosatetraenoylcarnitine [endoplasmic reticulum] + L-carnitine [cytosol]. HMR_2863, encoded by SLC22A5.
- (8Z,11Z,14Z,17Z)-eicosatetraenoyl-CoA + L-carnitine <-> (8Z,11Z,14Z,17Z)-eicosatetraenoylcarnitine + CoA in the endoplasmic reticulum. HMR_2864 (EC 2.3.1.7), encoded by CRAT.
- (5Z,8Z,11Z,14Z,17Z)-eicosapentaenoylcarnitine [cytosol] + L-carnitine [endoplasmic reticulum] <-> (5Z,8Z,11Z,14Z,17Z)-eicosapentaenoylcarnitine [endoplasmic reticulum] + L-carnitine [cytosol]. HMR 2865, encoded by SLC22A5.
- (5Z,8Z,11Z,14Z,17Z)-eicosapentaenoyl-CoA + L-carnitine <-> (5Z,8Z,11Z,14Z,17Z)-eicosapentaenoylcarnitine + CoA in the endoplasmic reticulum. Carnitine O-Acetyltransferase (EC 2.3.1.7), encoded by CRAT.
- (7Z,10Z,13Z,16Z,19Z)-docosapentaenoylcarnitine [cytosol] + L-carnitine [endoplasmic reticulum] <-> (7Z,10Z,13Z,16Z,19Z)-docosapentaenoylcarnitine [endoplasmic reticulum] + L-carnitine [cytosol]. HMR_2867, encoded by SLC22A5.
- (7Z,10Z,13Z,16Z,19Z)-docosapentaenoyl-CoA + L-carnitine <-> (7Z,10Z,13Z,16Z,19Z)-docosapentaenoylcarnitine + CoA in the endoplasmic reticulum. HMR_2868 (EC 2.3.1.7), encoded by CRAT.
- docosahexaenoylcarnitine [endoplasmic reticulum] + L-carnitine [cytosol] <-> docosahexaenoylcarnitine [cytosol] + L-carnitine [endoplasmic reticulum]. HMR_2869, encoded by SLC22A5.
- (4Z,7Z,10Z,13Z,16Z,19Z)-docosahexaenoyl-CoA + L-carnitine <-> CoA + docosahexaenoylcarnitine in the endoplasmic reticulum. HMR_2870 (EC 2.3.1.7), encoded by CRAT.
- (11Z,14Z,17Z)-eicosatrienoylcarnitine [cytosol] + L-carnitine [endoplasmic reticulum] <-> (11Z,14Z,17Z)-eicosatrienoylcarnitine [endoplasmic reticulum] + L-carnitine [cytosol]. HMR_2871, encoded by SLC22A5.
- (11Z,14Z,17Z)-eicosatrienoyl-CoA + L-carnitine <-> (11Z,14Z,17Z)-eicosatrienoylcarnitine + CoA in the endoplasmic reticulum. HMR_2872 (EC 2.3.1.7), encoded by CRAT.
- 13,16,19-docosatrienoylcarnitine [cytosol] + L-carnitine [endoplasmic reticulum] <-> 13,16,19-docosatrienoylcarnitine [endoplasmic reticulum] + L-carnitine [cytosol]. HMR_2873, encoded by SLC22A5.
- 13,16,19-docosatrienoyl-CoA + L-carnitine <-> 13,16,19-docosatrienoylcarnitine + CoA in the endoplasmic reticulum. HMR_2874 (EC 2.3.1.7), encoded by CRAT.
- 10,13,16,19-docosatetraenoylcarnitine [cytosol] + L-carnitine [endoplasmic reticulum] <-> 10,13,16,19-docosatetraenoylcarnitine [endoplasmic reticulum] + L-carnitine [cytosol]. HMR_2875, encoded by SLC22A5.
- 10,13,16,19-docosatetraenoyl-CoA + L-carnitine <-> 10,13,16,19-docosatetraenoylcarnitine + CoA in the endoplasmic reticulum. HMR_2876 (EC 2.3.1.7), encoded by CRAT.
- 12,15,18,21-tetracosatetraenoylcarnitine [cytosol] + L-carnitine [endoplasmic reticulum] <-> 12,15,18,21-tetracosatetraenoylcarnitine [endoplasmic reticulum] + L-carnitine [cytosol]. HMR_2878, encoded by SLC22A5.
- 12,15,18,21-tetracosatetraenoyl-CoA + L-carnitine <-> 12,15,18,21-tetracosatetraenoylcarnitine + CoA in the endoplasmic reticulum. HMR_2879 (EC 2.3.1.7), encoded by CRAT.
- L-carnitine [cytosol] + linoleic-carnitine [endoplasmic reticulum] <-> L-carnitine [endoplasmic reticulum] + linoleic-carnitine [cytosol]. HMR_2880, encoded by SLC22A5.
- CoA + linoleic-carnitine <-> L-carnitine + linoleoyl-CoA in the endoplasmic reticulum. HMR_2882 (EC 2.3.1.7), encoded by CRAT.
- gamma-linolenoylcarnitine [endoplasmic reticulum] + L-carnitine [cytosol] <-> gamma-linolenoylcarnitine [cytosol] + L-carnitine [endoplasmic reticulum]. HMR 2884, encoded by SLC22A5.
- CoA + gamma-linolenoylcarnitine <-> gamma-linolenoyl-CoA + L-carnitine in the endoplasmic reticulum. Carnitine O-Acetyltransferase (EC 2.3.1.7), encoded by CRAT.
- eicosatrienoylcarnitine [endoplasmic reticulum] + L-carnitine [cytosol] <-> eicosatrienoylcarnitine [cytosol] + L-carnitine [endoplasmic reticulum]. HMR 2888, encoded by SLC22A5.
- CoA + eicosatrienoylcarnitine <-> dihomo-gamma-linolenoyl-CoA + L-carnitine in the endoplasmic reticulum. Carnitine O-Acetyltransferase (EC 2.3.1.7), encoded by CRAT.
- arachidonyl-carnitine [endoplasmic reticulum] + L-carnitine [cytosol] <-> arachidonyl-carnitine [cytosol] + L-carnitine [endoplasmic reticulum]. HMR_2892, encoded by SLC22A5.
- arachidonyl-carnitine + CoA <-> arachidonyl-CoA + L-carnitine in the endoplasmic reticulum. HMR_2894 (EC 2.3.1.7), encoded by CRAT.
- L-carnitine [cytosol] + ocosatetraenoylcarnitine [endoplasmic reticulum] <-> L-carnitine [endoplasmic reticulum] + ocosatetraenoylcarnitine [cytosol]. HMR_2896, encoded by SLC22A5.
- (7Z,10Z,13Z,16Z)-docosatetraenoyl-CoA + L-carnitine <-> CoA + ocosatetraenoylcarnitine in the endoplasmic reticulum. HMR_2897 (EC 2.3.1.7), encoded by CRAT.
- (4Z,7Z,10Z,13Z,16Z)-docosapentaenoylcarnitine [cytosol] + L-carnitine [endoplasmic reticulum] <-> (4Z,7Z,10Z,13Z,16Z)-docosapentaenoylcarnitine [endoplasmic reticulum] + L-carnitine [cytosol]. HMR_2898, encoded by SLC22A5.
- (4Z,7Z,10Z,13Z,16Z)-docosapentaenoyl-CoA + L-carnitine <-> (4Z,7Z,10Z,13Z,16Z)-docosapentaenoylcarnitine + CoA in the endoplasmic reticulum. HMR_2899 (EC 2.3.1.7), encoded by CRAT.
- eicosadienoylcarnitine [endoplasmic reticulum] + L-carnitine [cytosol] <-> eicosadienoylcarnitine [cytosol] + L-carnitine [endoplasmic reticulum]. HMR_2900, encoded by SLC22A5.
- (11Z,14Z)-eicosadienoyl-CoA + L-carnitine <-> CoA + eicosadienoylcarnitine in the endoplasmic reticulum. HMR_2901 (EC 2.3.1.7), encoded by CRAT.
- (13Z,16Z)-docosadienoylcarnitine [cytosol] + L-carnitine [endoplasmic reticulum] <-> (13Z,16Z)-docosadienoylcarnitine [endoplasmic reticulum] + L-carnitine [cytosol]. HMR_2902, encoded by SLC22A5.
- (13Z,16Z)-docosadienoyl-CoA + L-carnitine <-> (13Z,16Z)-docosadienoylcarnitine + CoA in the endoplasmic reticulum. HMR_2903 (EC 2.3.1.7), encoded by CRAT.
- 10,13,16-docosatrienoylcarnitine [cytosol] + L-carnitine [endoplasmic reticulum] <-> 10,13,16-docosatrienoylcarnitine [endoplasmic reticulum] + L-carnitine [cytosol]. HMR_2904, encoded by SLC22A5.
- 10,13,16-docosatrienoyl-CoA + L-carnitine <-> 10,13,16-docosatrienoylcarnitine + CoA in the endoplasmic reticulum. HMR_2905 (EC 2.3.1.7), encoded by CRAT.
- CoA + tricosanoylcarnitine <-> L-carnitine + tricosanoyl-CoA in the cytosol. HMR_2906 (EC 2.3.1.21), encoded by CPT1A or CPT1C or CPT1B.
- L-carnitine [cytosol] + tricosanoylcarnitine [endoplasmic reticulum] <-> L-carnitine [endoplasmic reticulum] + tricosanoylcarnitine [cytosol]. HMR_2907, encoded by SLC22A5.
- CoA + tricosanoylcarnitine <-> L-carnitine + tricosanoyl-CoA in the endoplasmic reticulum. HMR_2908 (EC 2.3.1.7), encoded by CRAT.
- L-carnitine [cytosol] + tetracosanoylcarnitine [endoplasmic reticulum] <-> L-carnitine [endoplasmic reticulum] + tetracosanoylcarnitine [cytosol]. HMR_2910, encoded by SLC22A5.
- CoA + tetracosanoylcarnitine <-> L-carnitine + tetracosanoyl-CoA in the endoplasmic reticulum. HMR_2911 (EC 2.3.1.7), encoded by CRAT.
- (15Z)-tetracosenoylcarnitine [cytosol] + L-carnitine [endoplasmic reticulum] <-> (15Z)-tetracosenoylcarnitine [endoplasmic reticulum] + L-carnitine [cytosol]. HMR_2913, encoded by SLC22A5.
- (15Z)-tetracosenoyl-CoA + L-carnitine <-> (15Z)-tetracosenoylcarnitine + CoA in the endoplasmic reticulum. HMR_2914 (EC 2.3.1.7), encoded by CRAT.
- CoA + tetracosanoylcarnitine <-> L-carnitine + tetracosanoyl-CoA in the cytosol. HMR_2909 (EC 2.3.1.21), encoded by CPT1A or CPT1C or CPT1B.
- (15Z)-tetracosenoyl-CoA + L-carnitine <-> (15Z)-tetracosenoylcarnitine + CoA in the cytosol. HMR_2912 (EC 2.3.1.21), encoded by CPT1A or CPT1C or CPT1B.
- CoA + hexacosanoylcarnitine <-> hexacosanoyl-CoA + L-carnitine in the cytosol. HMR_2915 (EC 2.3.1.21), encoded by CPT1A or CPT1C or CPT1B.
- hexacosanoylcarnitine [endoplasmic reticulum] + L-carnitine [cytosol] <-> hexacosanoylcarnitine [cytosol] + L-carnitine [endoplasmic reticulum]. HMR_2916, encoded by SLC22A5.
- CoA + hexacosanoylcarnitine <-> hexacosanoyl-CoA + L-carnitine in the endoplasmic reticulum. HMR_2917 (EC 2.3.1.7), encoded by CRAT.
- hexacosenoylcarnitine [endoplasmic reticulum] + L-carnitine [cytosol] <-> hexacosenoylcarnitine [cytosol] + L-carnitine [endoplasmic reticulum]. HMR_2919, encoded by SLC22A5.
- CoA + hexacosenoylcarnitine <-> hexacosenoyl-CoA + L-carnitine in the cytosol. HMR_2918 (EC 2.3.1.21), encoded by CPT1A or CPT1C or CPT1B.
- (9Z,12Z,15Z,18Z,21Z)-tetracosapentaenoyl-CoA + L-carnitine <-> (9Z,12Z,15Z,18Z,21Z)-tetracosapentaenoylcarnitine + CoA in the cytosol. HMR_2921 (EC 2.3.1.21), encoded by CPT1A or CPT1C or CPT1B.
- (9Z,12Z,15Z,18Z,21Z)-tetracosapentaenoylcarnitine [cytosol] + L-carnitine [endoplasmic reticulum] <-> (9Z,12Z,15Z,18Z,21Z)-tetracosapentaenoylcarnitine [endoplasmic reticulum] + L-carnitine [cytosol]. HMR_2922, encoded by SLC22A5.
- (9Z,12Z,15Z,18Z,21Z)-tetracosapentaenoyl-CoA + L-carnitine <-> (9Z,12Z,15Z,18Z,21Z)-tetracosapentaenoylcarnitine + CoA in the endoplasmic reticulum. HMR_2923 (EC 2.3.1.7), encoded by CRAT.
- (9Z,12Z,15Z,18Z)-tetracosatetraenoyl-CoA + L-carnitine <-> (9Z,12Z,15Z,18Z)-tetracosatetraenoylcarnitine + CoA in the cytosol. HMR_2924 (EC 2.3.1.21), encoded by CPT1A or CPT1C or CPT1B.
- (9Z,12Z,15Z,18Z)-tetracosatetraenoylcarnitine [cytosol] + L-carnitine [endoplasmic reticulum] <-> (9Z,12Z,15Z,18Z)-tetracosatetraenoylcarnitine [endoplasmic reticulum] + L-carnitine [cytosol]. HMR_2925, encoded by SLC22A5.
- (9Z,12Z,15Z,18Z)-tetracosatetraenoyl-CoA + L-carnitine <-> (9Z,12Z,15Z,18Z)-tetracosatetraenoylcarnitine + CoA in the endoplasmic reticulum. HMR_2926 (EC 2.3.1.7), encoded by CRAT.
- (6Z,9Z,12Z,15Z,18Z)-tetracosapentaenoyl-CoA + L-carnitine <-> (6Z,9Z,12Z,15Z,18Z)-tetracosapentaenoylcarnitine + CoA in the cytosol. HMR_2927 (EC 2.3.1.21), encoded by CPT1A or CPT1C or CPT1B.
- (6Z,9Z,12Z,15Z,18Z)-tetracosapentaenoylcarnitine [cytosol] + L-carnitine [endoplasmic reticulum] <-> (6Z,9Z,12Z,15Z,18Z)-tetracosapentaenoylcarnitine [endoplasmic reticulum] + L-carnitine [cytosol]. HMR_2928, encoded by SLC22A5.
- (6Z,9Z,12Z,15Z,18Z)-tetracosapentaenoyl-CoA + L-carnitine <-> (6Z,9Z,12Z,15Z,18Z)-tetracosapentaenoylcarnitine + CoA in the endoplasmic reticulum. HMR_2929 (EC 2.3.1.7), encoded by CRAT.
- (6Z,9Z,12Z,15Z,18Z,21Z)-tetracosahexaenoyl-CoA + L-carnitine <-> (6Z,9Z,12Z,15Z,18Z,21Z)-tetracosahexaenoylcarnitine + CoA in the cytosol. HMR_2930 (EC 2.3.1.21), encoded by CPT1A or CPT1C or CPT1B.
- (6Z,9Z,12Z,15Z,18Z,21Z)-tetracosahexaenoylcarnitine [cytosol] + L-carnitine [endoplasmic reticulum] <-> (6Z,9Z,12Z,15Z,18Z,21Z)-tetracosahexaenoylcarnitine [endoplasmic reticulum] + L-carnitine [cytosol]. HMR_2931, encoded by SLC22A5.
- (6Z,9Z,12Z,15Z,18Z,21Z)-tetracosahexaenoyl-CoA + L-carnitine <-> (6Z,9Z,12Z,15Z,18Z,21Z)-tetracosahexaenoylcarnitine + CoA in the endoplasmic reticulum. HMR_2932 (EC 2.3.1.7), encoded by CRAT.
- CoA + hexacosenoylcarnitine <-> hexacosenoyl-CoA + L-carnitine in the endoplasmic reticulum. HMR_2920 (EC 2.3.1.7), encoded by CRAT.